A KEGG organism pathway
Organism: Hahella aquimaris (Prokaryotes > Bacteria > other Gammaproteobacteria > Hahella) (part 6 of 9)
Genes are placed on KEGG's reference pathway by orthology. The organism may not use every step.

Reaction sequence 88
1) Dimethylallyl diphosphate + Isopentenyl diphosphate <=> Geranyl diphosphate. Dimethylallyl diphosphate + Isopentenyl diphosphate <=> Diphosphate + Geranyl diphosphate (R01658, EC 2.5.1.1). Catalysed by geranylgeranyl diphosphate synthase, type II: O5O45_30860.
2) Geranyl diphosphate + Isopentenyl diphosphate <=> trans,trans-Farnesyl diphosphate. Geranyl diphosphate + Isopentenyl diphosphate <=> Diphosphate + trans,trans-Farnesyl diphosphate (R02003, EC 2.5.1.10). Catalysed by geranylgeranyl diphosphate synthase, type II: O5O45_30860.
3) trans,trans-Farnesyl diphosphate + Isopentenyl diphosphate <=> Geranylgeranyl diphosphate. trans,trans-Farnesyl diphosphate + Isopentenyl diphosphate <=> Diphosphate + Geranylgeranyl diphosphate (R02061, EC 2.5.1.29). Catalysed by geranylgeranyl diphosphate synthase, type II: O5O45_30860.

Reaction sequence 89 (genes listed for only part of it)
1) Tetrahydrofolate <=> 5,10-Methylenetetrahydrofolate. Reaction R00945 (glyA), as in step 6 of reaction sequence 70.
2) 5,10-Methylenetetrahydrofolate <=> 5,10-Methenyltetrahydrofolate. 5,10-Methylenetetrahydrofolate + NADP+ <=> 5,10-Methenyltetrahydrofolate + NADPH (R01220, EC 1.5.1.5). Catalysed by methylenetetrahydrofolate dehydrogenase (NADP+) / methenyltetrahydrofolate cyclohydrolase: folD (O5O45_05055).
3) 5,10-Methenyltetrahydrofolate <=> 10-Formyltetrahydrofolate. 5,10-Methenyltetrahydrofolate + H2O <=> 10-Formyltetrahydrofolate + H+ (R01655, EC 3.5.4.9). Catalysed by methylenetetrahydrofolate dehydrogenase (NADP+) / methenyltetrahydrofolate cyclohydrolase: folD.
4) 10-Formyltetrahydrofolate <=> Tetrahydrofolate. Reaction R00943. No gene is listed for this step.

Reaction sequence 90 (genes listed for only part of it)
1) Pyruvate <=> (R)-2-Methylmalate. Reaction R07399. No gene is listed for this step.
2) (R)-2-Methylmalate <=> 2-Methylmaleate. (R)-2-Methylmalate <=> 2-Methylmaleate + H2O (R03896, EC 4.2.1.35). Catalysed by 3-isopropylmalate/(R)-2-methylmalate dehydratase large subunit: leuC; 3-isopropylmalate/(R)-2-methylmalate dehydratase small subunit: leuD.
3) 2-Methylmaleate <=> D-erythro-3-Methylmalate. 2-Methylmaleate + H2O <=> D-erythro-3-Methylmalate (R03898, EC 4.2.1.35). Catalysed by 3-isopropylmalate/(R)-2-methylmalate dehydratase large subunit: leuC; 3-isopropylmalate/(R)-2-methylmalate dehydratase small subunit: leuD.
4) D-erythro-3-Methylmalate <=> 2-Oxobutanoate. 2-Oxobutanoate + CO2 + NADH + H+ <=> D-erythro-3-Methylmalate + NAD+ (R00994, EC 1.1.1.85). Catalysed by 3-isopropylmalate dehydrogenase: leuB.

Reaction sequence 91 (genes listed for only part of it)
1) 5-(2-Hydroxyethyl)-4-methylthiazole <=> 4-Methyl-5-(2-phosphooxyethyl)thiazole. Reaction R04448. No gene is listed for this step.
2) New starting compound: 4-Amino-5-hydroxymethyl-2-methylpyrimidine <=> 4-Amino-2-methyl-5-(phosphooxymethyl)pyrimidine. ATP + 4-Amino-5-hydroxymethyl-2-methylpyrimidine <=> ADP + 4-Amino-2-methyl-5-(phosphooxymethyl)pyrimidine (R03471, EC 2.7.1.49). Catalysed by hydroxymethylpyrimidine kinase / phosphomethylpyrimidine kinase / thiamine-phosphate diphosphorylase: thiE.
3) 4-Amino-2-methyl-5-(phosphooxymethyl)pyrimidine <=> 4-Amino-5-hydroxymethyl-2-methylpyrimidine diphosphate. Reaction R04509 (thiE), as in step 7 of reaction sequence 77.
4) 4-Amino-5-hydroxymethyl-2-methylpyrimidine diphosphate + 4-Methyl-5-(2-phosphooxyethyl)thiazole <=> Thiamin monophosphate. 4-Amino-5-hydroxymethyl-2-methylpyrimidine diphosphate + 4-Methyl-5-(2-phosphooxyethyl)thiazole <=> Diphosphate + Thiamin monophosphate (R03223, EC 2.5.1.3). Catalysed by hydroxymethylpyrimidine kinase / phosphomethylpyrimidine kinase / thiamine-phosphate diphosphorylase: thiE.

Reaction sequence 92 (genes listed for only part of it)
1) Triacylglycerol <=> 1,2-Diacyl-sn-glycerol. Triacylglycerol + H2O <=> 1,2-Diacyl-sn-glycerol + Fatty acid (R02250, EC 3.1.1.3). Catalysed by triacylglycerol lipase: O5O45_03495, O5O45_14485, O5O45_26165, O5O45_27830.
2) 1,2-Diacyl-sn-glycerol <=> 1-Acylglycerol. 1,2-Diacyl-sn-glycerol + H2O <=> 1-Acylglycerol + Fatty acid (R02687, EC 3.1.1.3). Catalysed by triacylglycerol lipase: O5O45_03495, O5O45_14485, O5O45_26165, O5O45_27830.
3) 1-Acylglycerol <=> Glycerol. Reaction R01351. No gene is listed for this step.

Reaction sequence 93 (genes listed for only part of it)
1) Hydroxyproline <=> cis-4-Hydroxy-D-proline (R03296, EC 5.1.1.8). Catalysed by 4-hydroxyproline epimerase: O5O45_11625.
2) cis-4-Hydroxy-D-proline <=> 1-Pyrroline-4-hydroxy-2-carboxylate. cis-4-Hydroxy-D-proline + Acceptor <=> 1-Pyrroline-4-hydroxy-2-carboxylate + Reduced acceptor (R11428, EC 1.5.99.-). Catalysed by D-hydroxyproline dehydrogenase: O5O45_11630.
3) 1-Pyrroline-4-hydroxy-2-carboxylate <=> 2,5-Dioxopentanoate. Reaction R02280. No gene is listed for this step.
4) 2,5-Dioxopentanoate <=> 2-Oxoglutarate. Reaction R00264. No gene is listed for this step.

Further reactions
- 3-Oxopropanoate <=> 3-Hydroxypropanoate. 3-Hydroxypropanoate + NADP+ <=> 3-Oxopropanoate + NADPH + H+ (R09289, EC 1.1.1.-). Catalysed by 3-hydroxy acid dehydrogenase / malonic semialdehyde reductase: O5O45_16575.
- 3-Hydroxypropionyl-CoA <=> Propenoyl-CoA. 3-Hydroxypropionyl-CoA <=> Propenoyl-CoA + H2O (R03045, EC 4.2.1.17). Catalysed by 3-hydroxyacyl-CoA dehydrogenase / enoyl-CoA hydratase / 3-hydroxybutyryl-CoA epimerase: O5O45_16085; 3-hydroxyacyl-CoA dehydrogenase / enoyl-CoA hydratase / 3-hydroxybutyryl-CoA epimerase / enoyl-CoA isomerase: fadB.
- Propenoyl-CoA <=> Propanoyl-CoA. Propanoyl-CoA + NADP+ <=> Propenoyl-CoA + NADPH + H+ (R00919, EC 1.3.1.-). Catalysed by acrylyl-CoA reductase (NADPH): O5O45_06555.
- 2-Hydroxymuconate <=> gamma-Oxalocrotonate (R03966, EC 5.3.2.6). Catalysed by 4-oxalocrotonate tautomerase: O5O45_03425, O5O45_17910.
- 2-Hydroxy-5-methyl-cis,cis-muconate <=> 2-Oxo-5-methyl-cis-muconate (R05389, EC 5.3.2.6). Catalysed by 4-oxalocrotonate tautomerase: O5O45_03425, O5O45_17910.
- 3-Oxo-OPC8-CoA <=> OPC6-CoA. OPC6-CoA + Acetyl-CoA <=> CoA + 3-Oxo-OPC8-CoA (R07891, EC 2.3.1.16). Catalysed by acetyl-CoA acyltransferase: fadA.
- 3-Oxo-OPC6-CoA <=> OPC4-CoA. OPC4-CoA + Acetyl-CoA <=> CoA + 3-Oxo-OPC6-CoA (R07895, EC 2.3.1.16). Catalysed by acetyl-CoA acyltransferase: fadA.
- 3-Oxo-OPC4-CoA <=> (+)-7-Isojasmonic acid CoA. (+)-7-Isojasmonic acid CoA + Acetyl-CoA <=> CoA + 3-Oxo-OPC4-CoA (R07899, EC 2.3.1.16). Catalysed by acetyl-CoA acyltransferase: fadA.
- Acetoacetyl-CoA <=> (R)-3-Hydroxybutanoyl-CoA. (R)-3-Hydroxybutanoyl-CoA + NADP+ <=> Acetoacetyl-CoA + NADPH + H+ (R01977, EC 1.1.1.36). Catalysed by acetoacetyl-CoA reductase: phbB (O5O45_02785).
- (R)-3-Hydroxybutanoyl-CoA <=> Crotonoyl-CoA. (R)-3-Hydroxybutanoyl-CoA <=> Crotonoyl-CoA + H2O (R03027, EC 4.2.1.55). Catalysed by 3-hydroxybutyryl-CoA dehydratase: O5O45_13505.
- 2-Oxoglutarate <=> L-Glutamate. L-Glutamate + NADP+ + H2O <=> 2-Oxoglutarate + Ammonia + NADPH + H+ (R00248, EC 1.4.1.13). Catalysed by glutamate synthase (NADPH) large chain: gltB (O5O45_30330); glutamate synthase (NADPH) small chain: O5O45_30335.
- D-Erythrose 4-phosphate + Glycerone phosphate <=> Sedoheptulose 1,7-bisphosphate. Sedoheptulose 1,7-bisphosphate <=> Glycerone phosphate + D-Erythrose 4-phosphate (R01829, EC 4.1.2.13). Catalysed by fructose-bisphosphate aldolase, class II: fba.
- trans-Anhydromevalonate 5-phosphate <=> Isopentenyl phosphate. trans-Anhydromevalonate 5-phosphate <=> Isopentenyl phosphate + CO2 (R12895, EC 4.1.1.126). Catalysed by flavin prenyltransferase: O5O45_31185.
- Glutaryl-CoA <=> Crotonoyl-CoA. Glutaryl-CoA + Electron-transferring flavoprotein <=> Crotonoyl-CoA + Reduced electron-transferring flavoprotein + CO2 (R02488, EC 1.3.8.6). Catalysed by glutaryl-CoA dehydrogenase: O5O45_29590.
- Chorismate <=> Isochorismate (R01717, EC 5.4.4.2). Catalysed by isochorismate synthase: dhbC (O5O45_27805).
- L-Lysine <=> D-Lysine (R00460, EC 5.1.1.10). Catalysed by amino-acid racemase: O5O45_07815, O5O45_23535.
- L-2-Aminoadipate 6-semialdehyde <=> L-2-Aminoadipate (R13037). Catalysed by L-aminoadipate-semialdehyde dehydrogenase: O5O45_18770.
- D-Glycerate <=> 2-Phospho-D-glycerate. D-Glycerate + ATP <=> 2-Phospho-D-glycerate + ADP (R08572, EC 2.7.1.165). Catalysed by glycerate 2-kinase: O5O45_19900.
- 4-Methoxy-2,2'-bipyrrole-5-carbaldehyde + 2-Undecylpyrrole <=> Undecylprodigiosin. 4-Methoxy-2,2'-bipyrrole-5-carbaldehyde + 2-Undecylpyrrole + ATP <=> Undecylprodigiosin + ADP + Orthophosphate (R11673). Catalysed by prodigiosin/undecylprodigiosin synthetase: O5O45_30050.
- Uridine <=> alpha-D-Ribose 1-phosphate. Uridine + Orthophosphate <=> Uracil + alpha-D-Ribose 1-phosphate (R01876, EC 2.4.2.2). Catalysed by purine/pyrimidine-nucleoside phosphorylase: O5O45_02515.
- 1,4-Dihydroxy-2-naphthoate + all-trans-Polyprenyl diphosphate <=> Demethylmenaquinol. all-trans-Polyprenyl diphosphate + 1,4-Dihydroxy-2-naphthoate <=> Demethylmenaquinol + Diphosphate + CO2 (R10757, EC 2.5.1.74). Catalysed by 1,4-dihydroxy-2-naphthoate polyprenyltransferase: O5O45_01880.
- Demethylmenaquinol <=> Menaquinol. Demethylmenaquinol + S-Adenosyl-L-methionine <=> Menaquinol + S-Adenosyl-L-homocysteine (R09736, EC 2.1.1.163). Catalysed by demethylmenaquinone methyltransferase / 2-methoxy-6-polyprenyl-1,4-benzoquinol methylase: ubiE.
- D-Xylulose <=> D-Xylulose 5-phosphate. ATP + D-Xylulose <=> ADP + D-Xylulose 5-phosphate (R01639, EC 2.7.1.17). Catalysed by xylulokinase: xylB (O5O45_11040).
- Tetracycline <=> Chlortetracycline. Tetracycline + FADH2 + Cl- + Oxygen + H+ <=> Chlortetracycline + FAD + 2 H2O (R11478, EC 1.14.19.49). Catalysed by tetracycline 7-halogenase / FADH2 O2-dependent halogenase: O5O45_06390.
- 5-Carboxy-2-pentenoyl-CoA <=> (3S)-3-Hydroxyadipyl-CoA. 5-Carboxy-2-pentenoyl-CoA + H2O <=> (3S)-3-Hydroxyadipyl-CoA (R06942, EC 4.2.1.17). Catalysed by 3-hydroxyacyl-CoA dehydrogenase / enoyl-CoA hydratase / 3-hydroxybutyryl-CoA epimerase: O5O45_16085; 3-hydroxyacyl-CoA dehydrogenase / enoyl-CoA hydratase / 3-hydroxybutyryl-CoA epimerase / enoyl-CoA isomerase: fadB.
- (3S)-3-Hydroxyadipyl-CoA <=> 3-Oxoadipyl-CoA. (3S)-3-Hydroxyadipyl-CoA + NAD+ <=> 3-Oxoadipyl-CoA + NADH + H+ (R06941, EC 1.1.1.157, 1.1.1.35). Catalysed by 3-hydroxybutyryl-CoA dehydrogenase: O5O45_10670; 3-hydroxyacyl-CoA dehydrogenase / enoyl-CoA hydratase / 3-hydroxybutyryl-CoA epimerase: O5O45_16085; 3-hydroxyacyl-CoA dehydrogenase / enoyl-CoA hydratase / 3-hydroxybutyryl-CoA epimerase / enoyl-CoA isomerase: fadB.
- 3-Oxoadipyl-CoA <=> Succinyl-CoA. Succinyl-CoA + Acetyl-CoA <=> CoA + 3-Oxoadipyl-CoA (R00829, EC 2.3.1.16). Catalysed by acetyl-CoA acyltransferase: fadA.
- Coproporphyrin III <=> Fe-coproporphyrin III. Fe-coproporphyrin III + 2 H+ <=> Coproporphyrin III + Fe2+ (R11329, EC 4.99.1.9). Catalysed by protoporphyrin/coproporphyrin ferrochelatase: hemH.
- Oxaloacetate <=> L-Aspartate. L-Aspartate + 2-Oxoglutarate <=> Oxaloacetate + L-Glutamate (R00355, EC 2.6.1.1). Catalysed by aspartate aminotransferase: O5O45_02900; aspartate aminotransferase: O5O45_12725.
- Pyruvate <=> L-Alanine. L-Alanine + 2-Oxoglutarate <=> Pyruvate + L-Glutamate (R00258, EC 2.6.1.2). Catalysed by alanine-synthesizing transaminase: O5O45_05310.
- N-Acetyl-L-citrulline <=> L-Citrulline. N-Acetyl-L-citrulline + H2O <=> Acetate + L-Citrulline (R09107, EC 3.5.1.16). Catalysed by acetylornithine deacetylase: argE.
- Anthraniloyl-CoA <=> 2-Methylquinolin-4-ol. Anthraniloyl-CoA + 2 Malonyl-CoA <=> 2-Methylquinolin-4-ol + 3 CO2 + 3 CoA (R12049, EC 2.3.1.-). Catalysed by acyl carrier protein: acpP (O5O45_05005), O5O45_29420.
- Indoleglycerol phosphate <=> Indole. Indoleglycerol phosphate <=> Indole + D-Glyceraldehyde 3-phosphate (R02340, EC 4.2.1.20). Catalysed by tryptophan synthase alpha chain: trpA; tryptophan synthase beta chain: trpB.
- Acetate <=> Acetyl-CoA. ATP + Acetate + CoA <=> AMP + Diphosphate + Acetyl-CoA (R00235, EC 6.2.1.1). Catalysed by acetyl-CoA synthetase: acs (O5O45_02485), acs (O5O45_03725).
- 5,10-Methylenetetrahydrofolate <=> 5-Methyltetrahydrofolate. 5-Methyltetrahydrofolate + NAD+ <=> 5,10-Methylenetetrahydrofolate + NADH + H+ (R07168, EC 1.5.1.54). Catalysed by methylenetetrahydrofolate reductase (NADH): metF (O5O45_18590).
- L-4-Hydroxyphenylglycine + L-Arginine + L-Serine <=> Nocardicin G. 5 ATP + 3 L-4-Hydroxyphenylglycine + L-Arginine + L-Serine + H2O <=> 5 AMP + 5 Diphosphate + Nocardicin G + L-4-Hydroxyphenylglycyl-L-arginine (R10880). Catalysed by MbtH protein: O5O45_08455.
- Thiamin monophosphate <=> Thiamine. Thiamin monophosphate + H2O <=> Thiamine + Orthophosphate (R02135, EC 3.1.3.1, 3.1.3.100). Catalysed by alkaline phosphatase: O5O45_31055; ribosome biogenesis GTPase / thiamine phosphate phosphatase: rsgA (O5O45_01060).
- L-Threonine <=> 2-Oxobutanoate. L-Threonine <=> 2-Oxobutanoate + Ammonia (R00996, EC 4.3.1.19). Catalysed by threonine dehydratase: O5O45_15560, ilvA (O5O45_20985), O5O45_25960; L-serine/L-threonine ammonia-lyase: O5O45_11555.
- (Gal)1 (GlcNAc)2 (S)1 <=> (Gal)1 (GlcNAc)1 (S)1. G13074 + H2O <=> G01391 + N-Acetyl-D-glucosamine (R07809, EC 3.2.1.52). Catalysed by hexosaminidase: O5O45_03770.
- (Gal)1 (GlcNAc)2 (S)2 <=> (Gal)1 (GlcNAc)1 (S)1. G13073 + H2O <=> G01391 + N-Acetyl-D-glucosamine 6-sulfate (R07810, EC 3.2.1.52). Catalysed by hexosaminidase: O5O45_03770.
- Ammonia <=> L-Glutamine. ATP + L-Glutamate + Ammonia <=> ADP + Orthophosphate + L-Glutamine (R00253, EC 6.3.1.2). Catalysed by glutamine synthetase: glnA (O5O45_21110), O5O45_22455, O5O45_28670.
- (2R)-3-Sulfolactate <=> 3-Sulfopyruvate. (2R)-3-Sulfolactate + NAD+ <=> 3-Sulfopyruvate + NADH + H+ (R07136, EC 1.1.1.37). Catalysed by malate dehydrogenase: O5O45_16570.
- 3-Oxopropanoate <=> Acetyl-CoA. 3-Oxopropanoate + CoA + NAD+ <=> Acetyl-CoA + CO2 + NADH + H+ (R00705, EC 1.2.1.18, 1.2.1.27). Catalysed by malonate-semialdehyde dehydrogenase (acetylating) / methylmalonate-semialdehyde dehydrogenase: O5O45_20535, O5O45_22810.
- 3-Oxopropanoate <=> Acetyl-CoA. 3-Oxopropanoate + CoA + NADP+ <=> Acetyl-CoA + CO2 + NADPH + H+ (R00706, EC 1.2.1.18). Catalysed by malonate-semialdehyde dehydrogenase (acetylating) / methylmalonate-semialdehyde dehydrogenase: O5O45_20535, O5O45_22810.
- 5-Carboxymethyl-2-hydroxymuconate <=> 5-Carboxy-2-oxohept-3-enedioate (R04379, EC 5.3.3.10). Catalysed by 5-carboxymethyl-2-hydroxymuconate isomerase: O5O45_11865.
- L-Serine <=> Pyruvate. L-Serine <=> Pyruvate + Ammonia (R00220, EC 4.3.1.17, 4.3.1.19). Catalysed by L-serine dehydratase: O5O45_08265; threonine dehydratase: O5O45_15560, ilvA, O5O45_25960; L-serine/L-threonine ammonia-lyase: O5O45_11555.
- 8-Amino-7-(carboxyamino)nonanoate <=> Dethiobiotin. 8-Amino-7-(carboxyamino)nonanoate + ATP <=> Dethiobiotin + ADP + Orthophosphate (R12934, EC 6.3.3.3). Catalysed by dethiobiotin synthetase: bioD.
- CDP-4-dehydro-6-deoxy-D-glucose <=> CDP-4-dehydro-3,6-dideoxy-D-glucose. CDP-4-dehydro-3,6-dideoxy-D-glucose + NAD+ + H2O <=> CDP-4-dehydro-6-deoxy-D-glucose + NADH + H+ (R03391, EC 1.17.1.1). Catalysed by CDP-4-dehydro-6-deoxyglucose reductase, E3: O5O45_24020.
- CDP-4-dehydro-6-deoxy-D-glucose <=> CDP-4-dehydro-3,6-dideoxy-D-glucose. CDP-4-dehydro-3,6-dideoxy-D-glucose + NADP+ + H2O <=> CDP-4-dehydro-6-deoxy-D-glucose + NADPH + H+ (R03392, EC 1.17.1.1). Catalysed by CDP-4-dehydro-6-deoxyglucose reductase, E3: O5O45_24020.
- L-Histidine <=> Hercynine. L-Histidine + 3 S-Adenosyl-L-methionine + H+ <=> Hercynine + 3 S-Adenosyl-L-homocysteine (R01169, EC 2.1.1.44). Catalysed by L-histidine Nalpha-methyltransferase: egtD (O5O45_28755).
- Decaprenol phosphate + UDP-N-acetyl-D-glucosamine <=> GlcNAc-pyrophosphoryldecaprenol. UDP-N-acetyl-D-glucosamine + Decaprenol phosphate <=> UMP + GlcNAc-pyrophosphoryldecaprenol (R12075, EC 2.7.8.35). Catalysed by UDP-GlcNAc:undecaprenyl-phosphate/decaprenyl-phosphate GlcNAc-1-phosphate transferase: O5O45_05965.
- 1D-myo-Inositol 3-phosphate <=> myo-Inositol. 1D-myo-Inositol 3-phosphate + H2O <=> myo-Inositol + Orthophosphate (R01187, EC 3.1.3.25). Catalysed by myo-inositol-1(or 4)-monophosphatase: O5O45_15370, O5O45_29720.
- gamma-Glutamyl-gamma-aminobutyraldehyde <=> 4-(L-gamma-Glutamylamino)butanoate. gamma-Glutamyl-gamma-aminobutyraldehyde + NAD+ + H2O <=> 4-(L-gamma-Glutamylamino)butanoate + NADH + H+ (R07417, EC 1.2.1.99). Catalysed by 4-(gamma-glutamylamino)butanal dehydrogenase: O5O45_11645.
- gamma-Glutamyl-gamma-aminobutyraldehyde <=> 4-(L-gamma-Glutamylamino)butanoate. gamma-Glutamyl-gamma-aminobutyraldehyde + NADP+ + H2O <=> 4-(L-gamma-Glutamylamino)butanoate + NADPH + H+ (R07418, EC 1.2.1.99). Catalysed by 4-(gamma-glutamylamino)butanal dehydrogenase: O5O45_11645.
- (S)-Malate <=> Pyruvate + CO2. (S)-Malate + NADP+ <=> Pyruvate + CO2 + NADPH + H+ (R00216, EC 1.1.1.40). Catalysed by malate dehydrogenase (oxaloacetate-decarboxylating)(NADP+): O5O45_30280.
- UDP-alpha-D-galactose <=> UDP-glucose. UDP-glucose <=> UDP-alpha-D-galactose (R00291, EC 5.1.3.2). Catalysed by UDP-glucose 4-epimerase: galE (O5O45_03070), O5O45_13020, O5O45_15835.
- sn-Glycerol 3-phosphate <=> 1-Acyl-sn-glycerol 3-phosphate. sn-Glycerol 3-phosphate + Acyl-CoA <=> 1-Acyl-sn-glycerol 3-phosphate + CoA (R00851, EC 2.3.1.15). Catalysed by glycerol-3-phosphate O-acyltransferase: plsB (O5O45_02435).
- 1-Acyl-sn-glycerol 3-phosphate <=> Phosphatidate. Phosphatidate + CoA <=> 1-Acyl-sn-glycerol 3-phosphate + Acyl-CoA (R02241, EC 2.3.1.51). Catalysed by 1-acyl-sn-glycerol-3-phosphate acyltransferase: O5O45_17755.
- 1,2-Diacyl-sn-glycerol <=> Triacylglycerol. Triacylglycerol + CoA <=> 1,2-Diacyl-sn-glycerol + Acyl-CoA (R02251, EC 2.3.1.20). Catalysed by wax synthase / diacylglycerol O-acyltransferase: O5O45_02690, O5O45_20330, O5O45_20875, O5O45_30425.
- Monodechloroaminopyrrolnitrin <=> Aminopyrrolnitrin. Monodechloroaminopyrrolnitrin + FADH2 + Cl- + Oxygen + H+ <=> Aminopyrrolnitrin + FAD + 2 H2O (R11106, EC 1.14.19.-). Catalysed by tetracycline 7-halogenase / FADH2 O2-dependent halogenase: O5O45_06390.
- (S)-1-Pyrroline-5-carboxylate <=> L-Proline. L-Proline + NAD+ <=> (S)-1-Pyrroline-5-carboxylate + NADH + H+ (R01248, EC 1.5.1.2). Catalysed by pyrroline-5-carboxylate reductase: proC.
- UDP-N-acetyl-D-galactosamine <=> UDP-N-acetyl-D-galactosaminuronic acid. UDP-N-acetyl-D-galactosamine + 2 NAD+ + H2O <=> UDP-N-acetyl-D-galactosaminuronic acid + 2 NADH + 2 H+ (R06894, EC 1.1.1.-). Catalysed by UDP-N-acetyl-D-glucosamine/UDP-N-acetyl-D-galactosamine dehydrogenase: tviB.
- 3-(Methylthio)propanoyl-CoA <=> 3-(Methylthio)acryloyl-CoA. 3-(Methylthio)propanoyl-CoA + Acceptor <=> 3-(Methylthio)acryloyl-CoA + Reduced acceptor (R11130, EC 1.3.99.41). Catalysed by 3-(methylsulfanyl)propanoyl-CoA dehydrogenase: O5O45_01195, O5O45_01200, O5O45_17865.
- Prephenate <=> 3-(4-Hydroxyphenyl)pyruvate. Prephenate + NAD+ <=> 3-(4-Hydroxyphenyl)pyruvate + CO2 + NADH + H+ (R01728, EC 1.3.1.12). Catalysed by cyclohexadieny/prephenate dehydrogenase / 3-phosphoshikimate 1-carboxyvinyltransferase: O5O45_02860.
- L-Arogenate <=> L-Tyrosine. L-Arogenate + NAD+ <=> L-Tyrosine + CO2 + NADH + H+ (R00732, EC 1.3.1.43). Catalysed by cyclohexadieny/prephenate dehydrogenase / 3-phosphoshikimate 1-carboxyvinyltransferase: O5O45_02860.
- Pectate <=> Digalacturonate. Pectate + H2O <=> Digalacturonate + Pectate (R02360, EC 3.2.1.15). Catalysed by polygalacturonase: O5O45_11015.
- Siroheme <=> 12,18-Didecarboxysiroheme. Siroheme <=> 12,18-Didecarboxysiroheme + 2 CO2 (R12000, EC 4.1.1.111). Catalysed by siroheme decarboxylase: O5O45_15180, O5O45_15185, O5O45_15190, O5O45_15195.
- L-Ornithine <=> D-Ornithine (R00672, EC 5.1.1.10). Catalysed by amino-acid racemase: O5O45_07815, O5O45_23535.
- L-Arogenate <=> L-Phenylalanine. L-Arogenate <=> L-Phenylalanine + H2O + CO2 (R00691, EC 4.2.1.51). Catalysed by prephenate dehydratase: O5O45_29725; chorismate mutase / prephenate dehydratase: pheA.
- Nitrate <=> Nitrite. Nitrate + Hydroquinone <=> Nitrite + Quinone + H2O (R09497, EC 1.7.5.1). Catalysed by nitrate reductase / nitrite oxidoreductase, alpha subunit: O5O45_07540; nitrate reductase / nitrite oxidoreductase, beta subunit: narH; nitrate reductase gamma subunit: narI.
- Starch <=> D-Glucose 1-phosphate. Starch + Orthophosphate <=> Amylose + D-Glucose 1-phosphate (R02111, EC 2.4.1.1). Catalysed by pullulanase: pulA (O5O45_24185).
- D-Glucose 1-phosphate <=> D-Glucose 6-phosphate (R08639, EC 5.4.2.2). Catalysed by phosphomannomutase / phosphoglucomutase: O5O45_21160, O5O45_28315.
- Hexadecanoic acid <=> Palmitoyl-CoA. ATP + Hexadecanoic acid + CoA <=> AMP + Palmitoyl-CoA + Diphosphate (R01280, EC 6.2.1.3). Catalysed by long-chain-fatty-acid---CoA ligase: O5O45_03310, O5O45_13495, O5O45_15525, O5O45_29410.
- D-Ribose 5-phosphate <=> 5-Phospho-alpha-D-ribose 1-diphosphate. ATP + D-Ribose 5-phosphate <=> AMP + 5-Phospho-alpha-D-ribose 1-diphosphate (R01049, EC 2.7.6.1). Catalysed by ribose-phosphate pyrophosphokinase: O5O45_17720, O5O45_18645, O5O45_21640.
- 2-Oxoadipate <=> Glutaryl-CoA. 2-Oxoadipate + CoA + NAD+ <=> Glutaryl-CoA + CO2 + NADH + H+ (R01933, EC 1.2.1.-). Catalysed by dihydrolipoyl dehydrogenase: lpdA, O5O45_24635; 2-oxoglutarate dehydrogenase E2 component (dihydrolipoamide succinyltransferase): odhB.
- Malonyl-[acyl-carrier protein] + Hexadecanoyl-[acp] <=> 3-Oxostearoyl-[acp]. Hexadecanoyl-[acp] + Malonyl-[acyl-carrier protein] <=> 3-Oxostearoyl-[acp] + Acyl-carrier protein + CO2 (R07762, EC 2.3.1.41). Catalysed by 3-oxoacyl-[acyl-carrier-protein] synthase I: O5O45_00055, fabB.
- 3-Oxostearoyl-[acp] <=> (3R)-3-Hydroxyoctadecanoyl-[acyl-carrier protein]. 3-Oxostearoyl-[acp] + NADPH + H+ <=> (3R)-3-Hydroxyoctadecanoyl-[acyl-carrier protein] + NADP+ (R07763, EC 1.1.1.100). Catalysed by 3-oxoacyl-[acyl-carrier protein] reductase: O5O45_02190, O5O45_04550, fabG, O5O45_24760.
- (3R)-3-Hydroxyoctadecanoyl-[acyl-carrier protein] <=> (2E)-Octadecenoyl-[acp]. (3R)-3-Hydroxyoctadecanoyl-[acyl-carrier protein] <=> (2E)-Octadecenoyl-[acp] + H2O (R07764, EC 2.3.1.-, 4.2.1.-). Catalysed by 3-hydroxyacyl-[acyl-carrier-protein] dehydratase: fabZ.
- (2E)-Octadecenoyl-[acp] <=> Octadecanoyl-[acyl-carrier protein]. (2E)-Octadecenoyl-[acp] + NADH + H+ <=> Octadecanoyl-[acyl-carrier protein] + NAD+ (R07765, EC 1.3.1.9). Catalysed by enoyl-[acyl-carrier protein] reductase I: O5O45_06475.
- Retinol <=> Retinal. Retinol + NAD+ <=> Retinal + NADH + H+ (R02124, EC 1.1.1.1). Catalysed by alcohol dehydrogenase: O5O45_02575; S-(hydroxymethyl)glutathione dehydrogenase / alcohol dehydrogenase: O5O45_18910.
- CoA <=> Acyl-carrier protein. CoA + Apo-[acyl-carrier protein] <=> Adenosine 3',5'-bisphosphate + Acyl-carrier protein (R01625, EC 2.7.8.7, 2.7.8.-). Catalysed by enterobactin synthetase component D / holo-[acyl-carrier protein] synthase: O5O45_19520; 4'-phosphopantetheinyl transferase: O5O45_17945, O5O45_30005.
- Acyl-carrier protein <=> Pantetheine 4'-phosphate. Acyl-carrier protein + H2O <=> Pantetheine 4'-phosphate + Apo-[acyl-carrier protein] (R01623, EC 3.1.4.14). Catalysed by acyl carrier protein phosphodiesterase: O5O45_22705.
- Pantetheine 4'-phosphate <=> Dephospho-CoA. Dephospho-CoA + H2O <=> Pantetheine 4'-phosphate + AMP (R03036, EC 3.6.1.9). Catalysed by nucleoside triphosphate diphosphatase: mazG (O5O45_17345).
- Acetoacetyl-CoA <=> Acetoacetate. ATP + Acetoacetate + CoA <=> AMP + Diphosphate + Acetoacetyl-CoA (R01357, EC 6.2.1.16). Catalysed by acetoacetyl-CoA synthetase: O5O45_07840.
- Acetoacetyl-CoA <=> (S)-3-Hydroxybutanoyl-CoA. (S)-3-Hydroxybutanoyl-CoA + NADP+ <=> Acetoacetyl-CoA + NADPH + H+ (R01976, EC 1.1.1.157). Catalysed by 3-hydroxybutyryl-CoA dehydrogenase: O5O45_10670.
- (S)-3-Hydroxybutanoyl-CoA <=> (R)-3-Hydroxybutanoyl-CoA (R03276, EC 5.1.2.3). Catalysed by 3-hydroxyacyl-CoA dehydrogenase / enoyl-CoA hydratase / 3-hydroxybutyryl-CoA epimerase: O5O45_16085; 3-hydroxyacyl-CoA dehydrogenase / enoyl-CoA hydratase / 3-hydroxybutyryl-CoA epimerase / enoyl-CoA isomerase: fadB.
- (R)-3-Hydroxybutanoyl-CoA <=> Poly-beta-hydroxybutyrate. n (R)-3-Hydroxybutanoyl-CoA <=> Poly-beta-hydroxybutyrate + n CoA (R04254, EC 2.3.1.304). Catalysed by poly[(R)-3-hydroxyalkanoate] polymerase subunit PhaC: phaC (O5O45_06070), O5O45_17615, O5O45_23150.
- Propanoyl-CoA <=> Propanoyl phosphate. Propanoyl-CoA + Orthophosphate <=> Propanoyl phosphate + CoA (R00921, EC 2.3.1.8). Catalysed by phosphate acetyltransferase: pta.
- Propanoyl-CoA <=> 2-Methylacetoacetyl-CoA. Propanoyl-CoA + Acetyl-CoA <=> CoA + 2-Methylacetoacetyl-CoA (R00927, EC 2.3.1.16). Catalysed by acetyl-CoA acyltransferase: fadA.
- Propanoyl-CoA <=> Enzyme N6-(S-propyldihydrolipoyl)lysine. Propanoyl-CoA + Enzyme N6-(dihydrolipoyl)lysine <=> CoA + Enzyme N6-(S-propyldihydrolipoyl)lysine (R10998, EC 2.3.1.168). Catalysed by 2-oxoisovalerate dehydrogenase E2 component (dihydrolipoyl transacylase): O5O45_09035.
- 2,5-Dichloro-4-oxohex-2-enedioate <=> 2,5-Dichloro-carboxymethylenebut-2-en-4-olide. 2,5-Dichloro-carboxymethylenebut-2-en-4-olide + H2O <=> 2,5-Dichloro-4-oxohex-2-enedioate (R06835, EC 3.1.1.45). Catalysed by carboxymethylenebutenolidase: O5O45_24785.
- Fumarate <=> L-Aspartate. L-Aspartate <=> Fumarate + Ammonia (R00490, EC 4.3.1.1). Catalysed by aspartate ammonia-lyase: aspA (O5O45_17210).
- L-Glutamate <=> L-Glutamine. L-Glutamine + H2O <=> L-Glutamate + Ammonia (R00256, EC 3.5.1.2, 6.3.5.5). Catalysed by glutaminase: O5O45_25630; carbamoyl-phosphate synthase large subunit: carB; carbamoyl-phosphate synthase small subunit: carA.
- L-Glutamate <=> D-Glutamate (R00260, EC 5.1.1.3). Catalysed by glutamate racemase: murI (O5O45_02460).
- 2-Oxoglutarate <=> L-Glutamate. 2 L-Glutamate + NADP+ <=> L-Glutamine + 2-Oxoglutarate + NADPH + H+ (R00114, EC 1.4.1.13). Catalysed by glutamate synthase (NADPH) large chain: gltB; glutamate synthase (NADPH) small chain: O5O45_30335.
- L-Glutamate <=> (S)-1-Pyrroline-5-carboxylate. (S)-1-Pyrroline-5-carboxylate + NAD+ + 2 H2O <=> L-Glutamate + NADH + H+ (R00707, EC 1.2.1.88). Catalysed by RHH-type transcriptional regulator, proline utilization regulon repressor / proline dehydrogenase / delta 1-pyrroline-5-carboxylate dehydrogenase: putA.
- 2-Oxoglutarate <=> L-Glutamate. L-Glutamate + NAD+ + H2O <=> 2-Oxoglutarate + Ammonia + NADH + H+ (R00243, EC 1.4.1.2). Catalysed by glutamate dehydrogenase: O5O45_03845.
- Glyoxylate <=> Glycolate. Glycolate + NADP+ <=> Glyoxylate + NADPH + H+ (R00465, EC 1.1.1.79). Catalysed by glyoxylate/hydroxypyruvate reductase: O5O45_26860.
- (4R)-4-Hydroxy-2-oxoglutarate <=> L-erythro-4-Hydroxyglutamate. L-erythro-4-Hydroxyglutamate + 2-Oxoglutarate <=> (4R)-4-Hydroxy-2-oxoglutarate + L-Glutamate (R05052, EC 2.6.1.1). Catalysed by aspartate aminotransferase: O5O45_02900; aspartate aminotransferase: O5O45_12725.
- L-erythro-4-Hydroxyglutamate <=> L-1-Pyrroline-3-hydroxy-5-carboxylate. L-1-Pyrroline-3-hydroxy-5-carboxylate + NAD+ + 2 H2O <=> L-erythro-4-Hydroxyglutamate + NADH + H+ (R04444, EC 1.2.1.88). Catalysed by RHH-type transcriptional regulator, proline utilization regulon repressor / proline dehydrogenase / delta 1-pyrroline-5-carboxylate dehydrogenase: putA.
- L-erythro-4-Hydroxyglutamate <=> L-1-Pyrroline-3-hydroxy-5-carboxylate. L-1-Pyrroline-3-hydroxy-5-carboxylate + NADP+ + 2 H2O <=> L-erythro-4-Hydroxyglutamate + NADPH + H+ (R04445, EC 1.2.1.88). Catalysed by RHH-type transcriptional regulator, proline utilization regulon repressor / proline dehydrogenase / delta 1-pyrroline-5-carboxylate dehydrogenase: putA.
- L-erythro-4-Hydroxyglutamate <=> L-4-Hydroxyglutamate semialdehyde. L-erythro-4-Hydroxyglutamate + NADH + H+ <=> L-4-Hydroxyglutamate semialdehyde + NAD+ + H2O (R05051, EC 1.2.1.88). Catalysed by RHH-type transcriptional regulator, proline utilization regulon repressor / proline dehydrogenase / delta 1-pyrroline-5-carboxylate dehydrogenase: putA.
- Glyoxylate <=> Glycolate. Glycolate + Acceptor <=> Glyoxylate + Reduced acceptor (R00476, EC 1.1.99.14). Catalysed by glycolate dehydrogenase FAD-linked subunit: O5O45_31140; glycolate dehydrogenase FAD-binding subunit: glcE; glycolate dehydrogenase iron-sulfur subunit: glcF.
- L-Serine + Glyoxylate <=> Glycine + Hydroxypyruvate. L-Serine + Pyruvate <=> Hydroxypyruvate + L-Alanine (R00585, EC 2.6.1.51). Catalysed by alanine-glyoxylate transaminase / serine-glyoxylate transaminase / serine-pyruvate transaminase: O5O45_01270.
- Hydroxypyruvate <=> 2-Hydroxy-3-oxopropanoate (R01394, EC 5.3.1.22). Catalysed by hydroxypyruvate isomerase: hyi (O5O45_22955).
- Glycine <=> L-2-Amino-3-oxobutanoic acid. Acetyl-CoA + Glycine <=> CoA + L-2-Amino-3-oxobutanoic acid (R00371, EC 2.3.1.29). Catalysed by glycine C-acetyltransferase: O5O45_09895, O5O45_18110.
- Glycine <=> L-Threonine. L-Threonine <=> Glycine + Acetaldehyde (R00751, EC 4.1.2.48). Catalysed by threonine aldolase: ltaE (O5O45_21890).

This pathway is Metabolic pathways - Hahella aquimaris.
KEGG pathway hahh01100
